Streptomycin biosynthesis in Latilactobacillus curvatus
Subsystem of Lactobacillus curvatus strain FBA2 (Tjmoutinho/Lactobacillus), a genome-scale metabolic model of Latilactobacillus curvatus. It holds 7 reactions and 8 genes.
The model file names no subsystems; reactions are grouped by the subsystem or pathway that their identifiers have in BiGG, VMH, KEGG or MetaCyc, so a group may be only a fragment of its pathway.

1. dTTP:alpha-D-glucose-1-phosphate thymidylyltransferase (rxn01675_c), EC 2.7.7.24
   Glucose-1-phosphate + TTP <=> PPi + dTDPglucose  (cytosol)
   Genes: 28038_._19_._peg_._1637

2. dTDPglucose 4,6-hydro-lyase (rxn01997_c), EC 4.2.1.46
   dTDPglucose => H2O + dTDP-4-oxo-6-deoxy-D-glucose  (cytosol)
   Genes: 28038_._19_._peg_._1635 or 28038_._19_._peg_._1701

3. dTDP-4-dehydro-6-deoxy-D-glucose 3,5-epimerase (rxn02000_c), EC 5.1.3.13
   dTDP-4-oxo-6-deoxy-D-glucose <=> dTDP-4-oxo-L-rhamnose  (cytosol)
   Genes: 28038_._19_._peg_._1636

4. dTDP-6-deoxy-L-mannose:NADP+ 4-oxidoreductase (rxn02003_c), EC 1.1.1.133
   NADP + dTDP-rhamnose <=> NADPH + H+ + dTDP-4-oxo-L-rhamnose  (cytosol)
   Genes: 28038_._19_._peg_._1629 or 28038_._19_._peg_._1629

5. 1D-myo-Inositol 3-phosphate phosphohydrolase (rxn00883_c), EC 3.1.3.25
   H2O + Inositol 3-phosphate => Phosphate + L-Inositol  (cytosol)
   Genes: 28038_._19_._peg_._861

6. ATP:streptomycin 6-phosphotransferase (rxn01593_c), EC 2.7.1.72
   ATP + Streptomycin <=> ADP + Streptomycin 6-phosphate  (cytosol)
   Genes: 28038_._19_._peg_._1877

7. ATP:D-glucose 6-phosphotransferase (rxn00216_c), EC 2.7.1.1, 2.7.1.2
   ATP + D-Glucose <=> ADP + H+ + D-glucose-6-phosphate  (cytosol)
   Genes: 28038_._19_._peg_._1386

Genes: 28038_._19_._peg_._1636, 28038_._19_._peg_._1635, 28038_._19_._peg_._1701, 28038_._19_._peg_._1637, 28038_._19_._peg_._861, 28038_._19_._peg_._1877, 28038_._19_._peg_._1386, 28038_._19_._peg_._1629